Streptomycin biosynthesis in Latilactobacillus sakei
Subsystem of Lactobacillus sakei strain RI-410 (Tjmoutinho/Lactobacillus), a genome-scale metabolic model of Latilactobacillus sakei. It holds 4 reactions and 5 genes.
The model file names no subsystems; reactions are grouped by the subsystem or pathway that their identifiers have in BiGG, VMH, KEGG or MetaCyc, so a group may be only a fragment of its pathway.

- dTDPglucose → H2O + dTDP-4-oxo-6-deoxy-D-glucose in the cytosol. dTDPglucose 4,6-hydro-lyase (EC 4.2.1.46), encoded by 1599__SBML_DOT)SBML_DOT__peg_._1173.
- H2O + Inositol 3-phosphate → Phosphate + L-Inositol in the cytosol. 1D-myo-Inositol 3-phosphate phosphohydrolase (EC 3.1.3.25), encoded by 1599__SBML_DOT)SBML_DOT__peg_._1457.
- ATP + Streptomycin ⇌ ADP + Streptomycin 6-phosphate in the cytosol. ATP:streptomycin 6-phosphotransferase (EC 2.7.1.72), encoded by 1599__SBML_DOT)SBML_DOT__peg_._1057.
- ATP + D-Glucose ⇌ ADP + H+ + D-glucose-6-phosphate in the cytosol. ATP:D-glucose 6-phosphotransferase (EC 2.7.1.1, 2.7.1.2), encoded by 1599__SBML_DOT)SBML_DOT__peg_._364.